Heme synthesis in Mycobacterium abscessus M172
Subsystem of AGORA2 Mycobacterium abscessus M172, a genome-scale metabolic model of Mycobacterium abscessus M172, version 2.01. It holds 10 reactions and 9 genes.
Reactions are grouped by the subsystem they have in other AGORA2 strains.

- L-Glutamate 1-semialdehyde <=> 5-Amino-4-oxopentanoate in the cytoplasm. glutamate-1-semialdehyde aminotransferase (EC 5.4.3.8), encoded by UUK_RS0106570.
- 2 5-Amino-4-oxopentanoate => 2 H2O + H+ + Porphobilinogen in the cytoplasm. Porphobilinogen Synthase (EC 4.2.1.24), encoded by UUK_RS0106520.
- H2O + 4 Porphobilinogen => Hydroxymethylbilane + 4 Ammonium in the cytoplasm. Hydroxymethylbilane Synthase (EC 2.5.1.61, 4.3.1.8), encoded by UUK_RS0106510.
- Hydroxymethylbilane => H2O + Uroporphyrinogen III in the cytoplasm. Uroporphyrinogen-Iii Synthase (EC 4.2.1.75), encoded by UUK_RS0106515.
- 4 H+ + Uroporphyrinogen III => 4 CO2 + Coproporphyrinogen III in the cytoplasm. Uroporphyrinogen Decarboxylase (Uroporphyrinogen Iii) (EC 4.1.1.37), encoded by UUK_RS0103905.
- Coproporphyrinogen III + 2 H+ + O2 => 2 CO2 + 2 H2O + Protoporphyrinogen IX in the cytoplasm. Coproporphyrinogen Oxidase (O2 Required) (EC 1.3.3.3), encoded by UUK_RS0115010.
- 3 O2 + 2 Protoporphyrinogen IX => 6 H2O + 2 Protoporphyrin in the cytoplasm. protoporphyrin hydrolase (EC 1.3.3.4), encoded by UUK_RS0103900.
- Fe2+ + Protoporphyrin => 2 H+ + Protoheme in the cytoplasm. Ferrochelatase, Cytosol, encoded by UUK_RS0102410.
- Farnesyl diphosphate + H2O + Protoheme => Heme O + Diphosphate in the cytoplasm. Heme O synthase (EC 2.5.1.-), encoded by UUK_RS0102670.
- UroporphyrinogenI + 4 H+ => 4 CO2 + Coproporphyrinogen I in the cytoplasm. uroporphyrinogen decarboxylase (uroporphyrinogen I) (EC 4.1.1.37), encoded by UUK_RS0103905.

Genes: UUK_RS0115010, UUK_RS0102410, UUK_RS0106570, UUK_RS0102670, UUK_RS0106510, UUK_RS0106520, UUK_RS0103900, UUK_RS0106515, UUK_RS0103905